One subsystem of Path2Models BMID000000140570, a genome-scale metabolic model of Sphingobium japonicum (strain NBRC 101211 / UT26S): 6 reactions and 3 genes.
The model assigns no subsystems; reactions are grouped by the KEGG pathway of their KEGG reaction, so a group may be only a fragment of its pathway. Arrows are two-way because the pipeline did not curate directions.

1. 4,5:9,10-diseco-3-hydroxy-5,9,17-trioxoandrosta-1(10),2-diene-4-oate hydrolase ( (2Z,4Z)-2-hydroxyhexa-2,4-dienoate-forming), EC 3.7.1.17
   H2O + 3-Hydroxy-5,9,17-trioxo-4,5:9,10-disecoandrosta-1(10),2-dien-4-oate <-> H(+) + 2-Hydroxy-cis-hex-2,4-dienoate + 9,17-dioxo-1,2,3,4,10,19-hexanorandrostan-5-oate  (intracellular)

2. 3,4-Dihydroxy-9,10-secoandrosta-1,3,5(10)-triene-9,17-dione:oxygen 4,5-oxidoreductase (decyclizing), EC 1.13.11.25
   H(+) + 3-Hydroxy-5,9,17-trioxo-4,5:9,10-disecoandrosta-1(10),2-dien-4-oate <-> 3,4-dihydroxy-9,10-secoandrosta-1,3,5(10)-triene-9,17-dione + dioxygen  (intracellular)

3. 3-hydroxy-9,10-secoandrosta-1,3,5(10)-triene-9,17-dione,FMNH2:oxygen oxidoreductase, EC 1.14.14.12
   H(+) + H2O + 3,4-dihydroxy-9,10-secoandrosta-1,3,5(10)-triene-9,17-dione + flavin mononucleotide <-> FMNH2 + dioxygen + 3-hydroxy-9,10-secoandrosta-1,3,5(10)-triene-9,17-dione  (intracellular)
   Genes: MetaCyc_GHEL_3990_MONOMER

4. R09885
   3-hydroxy-9,10-secoandrosta-1,3,5(10)-triene-9,17-dione <-> 9alpha-hydroxyandrosta-1,4-diene-3,17-dione  (intracellular)

5. androsta-1,4-diene-3,17-dione,NADH:oxygen oxidoreductase (9alpha-hydroxylating), EC 1.14.13.142
   H2O + 9alpha-hydroxyandrosta-1,4-diene-3,17-dione + NAD(+) <-> H(+) + NADH(2-) + androsta-1,4-diene-3,17-dione + dioxygen  (intracellular)
   Genes: MetaCyc_GHEL_527_MONOMER

6. androstenedione:acceptor Delta1-oxidoreductase, EC 1.3.99.4
   androstenedione + an oxidized electron acceptor <-> AH2 + androsta-1,4-diene-3,17-dione  (intracellular)
   Genes: MetaCyc_GHEL_3997_MONOMER

Genes: MetaCyc_GHEL_3990_MONOMER, MetaCyc_GHEL_3997_MONOMER, MetaCyc_GHEL_527_MONOMER

Subsystem: Steroid degradation